Bile acid metabolism in Escherichia coli SE11
Subsystem of AGORA2 Escherichia coli SE11, a genome-scale metabolic model of Escherichia coli SE11, version 2.01. It holds 6 reactions and 1 gene.

- Cholate + NAD+ ⇌ 3alpha,12alpha-Dihydroxy-7-oxo-5beta-cholanate + H+ + NADH in the cytosol. 7-alpha-hydroxysteroid dehydrogenase, encoded by 409438.11.peg.1888.
- glycochenodeoxycholate + H2O → chenodeoxycholate + Glycine + H+ in the periplasm. Glycochenodeoxycholate hydrolysis by bile salt hydrolase (EC 3.5.1.24), periplasmatic, no gene assigned.
- chenodeoxycholate [periplasm] + NAD+ [cytosol] ⇌ 7-Dehydrochenodeoxycholate [periplasm] + H+ [cytosol] + NADH [cytosol]. 7-alpha hydroxysteroid dehydrogenase, NAD+ dependent, chenodeoxycholate specific, periplasmatic, no gene assigned.
- H2O + taurochenodeoxycholate → chenodeoxycholate + H+ + Taurine in the periplasm. Taurochenodeoxycholate hydrolysis by bile salt hydrolase (EC 3.5.1.24, EC 3.5.1.74), periplasmatic, no gene assigned.
- H2O + taurocholate → Cholate + H+ + Taurine in the periplasm. Taurocholate hydrolysis by bile salt hydrolase (EC 3.5.1.24), periplasmatic, no gene assigned.
- Cholate [periplasm] + NAD+ [cytosol] ⇌ 3alpha,12alpha-Dihydroxy-7-oxo-5beta-cholanate [periplasm] + H+ [cytosol] + NADH [cytosol]. 7-alpha hydroxysteroid dehydrogenase, NAD+ dependent, cholate specific, periplasmatic, no gene assigned.